Pantothenate and CoA biosynthesis in Pseudobdellovibrio exovorus JSS
Subsystem of KBase model GCF_000348725.1, a genome-scale metabolic model of Pseudobdellovibrio exovorus JSS. It holds 11 reactions and 5 genes.
The model file names no subsystems; reactions are grouped by the subsystem or pathway that their identifiers have in BiGG, VMH, KEGG or MetaCyc, so a group may be only a fragment of its pathway.

- ATP + PAN ⇌ ADP + H+ + 4-phosphopantothenate in the cytosol. ATP:pantothenate 4'-phosphotransferase (EC 2.7.1.33), encoded by A11Q_RS11395.
- CTP + L-Cysteine + 4-phosphopantothenate → PPi + CMP + 2 H+ + (R)-4'-Phosphopantothenoyl-L-cysteine in the cytosol. (R)-4'-Phosphopantothenate:L-cysteine ligase (EC 6.3.2.5), encoded by A11Q_RS11390.
- H+ + (R)-4'-Phosphopantothenoyl-L-cysteine → CO2 + Phosphopantetheine in the cytosol. N-[(R)-4'-Phosphopantothenoyl]-L-cysteine carboxy-lyase (EC 4.1.1.36), encoded by A11Q_RS11390.
- ATP + Phosphopantetheine ⇌ PPi + Dephospho-CoA in the cytosol. ATP:pantetheine-4'-phosphate adenylyltransferase (EC 2.7.7.3), encoded by A11Q_RS10455.
- ATP + Dephospho-CoA → ADP + CoA + H+ in the cytosol. ATP:dephospho-CoA 3'-phosphotransferase (EC 2.7.1.24), encoded by A11Q_RS10065.
- ATP + L-Cysteine + 4-phosphopantothenate → PPi + AMP + 2 H+ + (R)-4'-Phosphopantothenoyl-L-cysteine in the cytosol. (R)-4'-Phosphopantothenate:L-cysteine ligase (EC 6.3.2.5, 6.3.2.51), encoded by A11Q_RS11390.
- NADPH + H+ + ALCTT → NADP + 2,3-Dihydroxy-isovalerate in the cytosol. 2,3-Dihydroxy-3-methylbutanoate:NADP+ oxidoreductase (isomerizing) (EC 1.1.1.86), no gene assigned.
- 2,3-Dihydroxy-isovalerate → H2O + 3-Methyl-2-oxobutanoate in the cytosol. 2,3-Dihydroxy-3-methylbutanoate hydro-lyase (EC 4.2.1.9), no gene assigned.
- H2O + 3-Methyl-2-oxobutanoate + 5-10-Methylenetetrahydrofolate ⇌ Tetrahydrofolate + 2-Dehydropantoate in the cytosol. 5,10-Methylenetetrahydrofolate:3-methyl-2-oxobutanoate hydroxymethyltransferase (EC 2.1.2.11), encoded by A11Q_RS11380.
- NADPH + H+ + 2-Dehydropantoate → NADP + Pantoate in the cytosol. (R)-Pantoate:NADP+ 2-oxidoreductase (EC 1.1.1.169), no gene assigned.
- CoA + apo-ACP → Adenosine 3-5-bisphosphate + ACP in the cytosol. CoA:apo-[acyl-carrier-protein] pantetheinephosphotransferase (EC 2.7.8.-, 2.7.8.7), no gene assigned.